One subsystem of Lactobacillus rhamnosus strain 870_LRHA (Tjmoutinho/Lactobacillus), a genome-scale metabolic model of Lacticaseibacillus rhamnosus: 6 reactions and 1 gene.
The model file names no subsystems; reactions are grouped by the subsystem or pathway that their identifiers have in BiGG, VMH, KEGG or MetaCyc, so a group may be only a fragment of its pathway.

1. hydroxycinnamoyl-CoA:anthocyanidin 3,5-diglucoside 5-O-glucoside-6'''-O-hydroxycinnamoyltransferase, EC 2.3.1.153
   4-Coumaroyl-CoA + Pelargonin ⇌ CoA + Pelargonidin 3-O-beta-D-glucoside 5-O-(6-coumaroyl-beta-D-glucoside)  (cytosol)
   Genes: 47715__SBML_DOTlSBML_DOT__peg_._136

2. hydroxycinnamoyl-CoA:anthocyanidin 3,5-diglucoside 5-O-glucoside-6'''-O-hydroxycinnamoyltransferase, EC 2.3.1.153
   Caffeoyl-CoA + Cyanin ⇌ CoA + Cyanidin 3-glucoside 5-caffeoylglucoside  (cytosol)
   Genes: 47715__SBML_DOTlSBML_DOT__peg_._136

3. hydroxycinnamoyl-CoA:anthocyanidin 3,5-diglucoside 5-O-glucoside-6'''-O-hydroxycinnamoyltransferase, EC 2.3.1.153
   Caffeoyl-CoA + Delphin ⇌ CoA + Delphinidin 3-glucoside 5-caffoyl-glucoside  (cytosol)
   Genes: 47715__SBML_DOTlSBML_DOT__peg_._136

4. hydroxycinnamoyl-CoA:anthocyanidin 3,5-diglucoside 5-O-glucoside-6'''-O-hydroxycinnamoyltransferase, EC 2.3.1.153
   4-Coumaroyl-CoA + Delphin ⇌ CoA + Delphinidin 3-O-beta-D-glucoside 5-O-(6-coumaroyl-beta-D-glucoside)  (cytosol)
   Genes: 47715__SBML_DOTlSBML_DOT__peg_._136

5. hydroxycinnamoyl-CoA:anthocyanidin 3,5-diglucoside 5-O-glucoside-6'''-O-hydroxycinnamoyltransferase, EC 2.3.1.153
   Caffeoyl-CoA + Pelargonin ⇌ CoA + Pelargonidin 3-glucoside 5-caffeoylglucoside  (cytosol)
   Genes: 47715__SBML_DOTlSBML_DOT__peg_._136

6. hydroxycinnamoyl-CoA:anthocyanidin 3,5-diglucoside 5-O-glucoside-6'''-O-hydroxycinnamoyltransferase, EC 2.3.1.153
   4-Coumaroyl-CoA + Cyanin ⇌ CoA + Cyanidin 3-O-beta-D-glucoside 5-O-(6-coumaroyl-beta-D-glucoside)  (cytosol)
   Genes: 47715__SBML_DOTlSBML_DOT__peg_._136

Subsystem: Anthocyanin biosynthesis